Arginine and proline metabolism in Escherichia coli O157:H7 str. TW14359 (genome 544404.4)
Subsystem of BiGGr 544404_4, a genome-scale metabolic model of Escherichia coli O157:H7 str. TW14359 (genome 544404.4). It holds 38 reactions and 39 genes.
The model file names no subsystems; reactions are grouped by the subsystem or pathway that their identifiers have in BiGG, VMH, KEGG or MetaCyc, so a group may be only a fragment of its pathway.

1. acetylornithine deacetylase, EC 3.5.1.14, 3.5.1.16
   N(2)-acetyl-L-ornithine + water → acetate + L-ornithinium(1+)  (cytosol)
   Genes: HGFPPMCE_05020
   Rhea 15941

2. ornithine carbamoyltransferase
   carbamoyl phosphate(2-) + L-ornithinium(1+) ⇌ L-citrulline + hydron + hydrogenphosphate  (cytosol)
   Genes: HGFPPMCE_05345 or HGFPPMCE_05345
   Rhea 19513

3. argininosuccinate synthase, EC 6.3.4.5
   L-aspartate(1-) + ATP(4-) + L-citrulline → adenosine 5'-monophosphate(2-) + (N(omega)-L-arginino)succinate(1-) + hydron + diphosphate(3-)  (cytosol)
   Genes: HGFPPMCE_04148
   Rhea 10932

4. argininosuccinate lyase, EC 4.3.2.1
   (N(omega)-L-arginino)succinate(1-) ⇌ L-argininium(1+) + fumarate(2-)  (cytosol)
   Genes: HGFPPMCE_05023
   Rhea 24020

5. arginine decarboxylase, EC 4.1.1.19
   L-argininium(1+) + hydron → agmatinium(2+) + carbon dioxide  (cytosol)
   Genes: HGFPPMCE_05209
   Rhea 17641

6. agmatinase, EC 3.5.3.11
   agmatinium(2+) + water → 1,4-butanediammonium + carbamimidic acid  (cytosol)
   Genes: HGFPPMCE_03919
   Rhea 13929

7. Putrescine Transaminase, EC 2.6.1.29, 2.6.1.82
   2-oxoglutarate(2-) + 1,4-butanediammonium → 4-ammoniobutanal + L-glutamate(1-)  (cytosol)
   Genes: HGFPPMCE_04050
   Rhea 23816

8. Aminobutyraldehyde dehydrogenase, EC 1.2.1.-, 1.2.1.19, 1.2.1.3
   4-ammoniobutanal + water + NAD(1-) → gamma-aminobutyric acid + 2 hydron + NADH(2-)  (cytosol)
   Genes: HGFPPMCE_01906
   Rhea 19105

9. 4-aminobutyrate transaminase, EC 2.6.1.19
   gamma-aminobutyric acid + 2-oxoglutarate(2-) → L-glutamate(1-) + 4-oxobutanoate  (cytosol)
   Genes: HGFPPMCE_03615 or HGFPPMCE_01806
   Rhea 23352

10. acetylornithine transaminase, EC 2.6.1.11
   N(2)-acetyl-L-ornithine + 2-oxoglutarate(2-) ⇌ 2-acetamido-5-oxopentanoate + L-glutamate(1-)  (cytosol)
   Genes: HGFPPMCE_02315 or HGFPPMCE_04318 or HGFPPMCE_03615 or HGFPPMCE_01806
   Rhea 18049

11. N-acetyl-g-glutamyl-phosphate reductase, EC 1.2.1.38
   2-acetamido-5-oxopentanoate + NADP(3-) + hydrogenphosphate ⇌ N-acetyl-L-gamma-glutamyl phosphate(3-) + hydron + NADPH(4-)  (cytosol)
   Genes: HGFPPMCE_05021
   Rhea 21588

12. glutamate-5-semialdehyde dehydrogenase, EC 1.2.1.41
   L-gamma-glutamyl phosphate(2-) + hydron + NADPH(4-) → L-glutamic 5-semialdehyde zwitterion + NADP(3-) + hydrogenphosphate  (cytosol)
   Genes: HGFPPMCE_00271
   Rhea 19541

13. L-glutamate 5-semialdehyde dehydratase (spontaneous)
   L-glutamic 5-semialdehyde zwitterion → (S)-1-pyrroline-5-carboxylate + water + hydron  (cytosol)
   Genes: none (spontaneous)
   Rhea 28234

14. adenosylmethionine decarboxylase, EC 4.1.1.50
   (S)-S-adenosyl-L-methionine + hydron → S-adenosylmethioninaminium + carbon dioxide  (cytosol)
   Genes: HGFPPMCE_00119

15. spermidine synthase, EC 2.5.1.16
   S-adenosylmethioninaminium + 1,4-butanediammonium → 5'-S-methyl-5'-thioadenosine + hydron + spermidine(3+)  (cytosol)
   Genes: HGFPPMCE_00120
   Rhea 12721

16. methylthioadenosine nucleosidase, EC 3.2.2.16, 3.2.2.9
   5'-S-methyl-5'-thioadenosine + water → S-methyl-5-thio-D-ribofuranose + adenine  (cytosol)
   Genes: HGFPPMCE_00158
   Rhea 13617

17. pyrroline-5-carboxylate reductase, EC 1.5.1.2
   (S)-1-pyrroline-5-carboxylate + 2 hydron + NADPH(4-) → NADP(3-) + L-proline  (cytosol)
   Genes: HGFPPMCE_00434
   Rhea 14109

18. succinate-semialdehyde dehydrogenase (NADP), EC 1.2.1.16, 1.2.1.79
   water + NADP(3-) + 4-oxobutanoate → 2 hydron + NADPH(4-) + succinate(2-)  (cytosol)
   Genes: HGFPPMCE_01993 or HGFPPMCE_03614
   Rhea 13213

19. Succinylarginine dihydrolase, EC 3.5.3.23
   2 water + 2 hydron + N(2)-(3-carboxylatopropionyl)-L-arginine(1-) → carbon dioxide + 2 ammonium + N(2)-succinyl-L-ornithinate(1-)  (cytosol)
   Genes: HGFPPMCE_02312
   Rhea 19533

20. Succinylornithine transaminase, EC 2.6.1.81
   2-oxoglutarate(2-) + N(2)-succinyl-L-ornithinate(1-) → L-glutamate(1-) + N-succinyl-L-glutamic 5-semialdehyde(2-)  (cytosol)
   Genes: HGFPPMCE_02315
   Rhea 16953

21. glutamate 5-kinase, EC 2.7.2.11
   ATP(4-) + L-glutamate(1-) → ADP(3-) + L-gamma-glutamyl phosphate(2-)  (cytosol)
   Genes: HGFPPMCE_00270
   Rhea 14877

22. N-acetylglutamate synthase, EC 2.3.1.1
   acetyl-CoA(4-) + L-glutamate(1-) → N-acetyl-L-glutamate(2-) + coenzyme A(4-) + hydron  (cytosol)
   Genes: HGFPPMCE_03778
   Rhea 24292

23. acetylglutamate kinase, EC 2.7.2.8
   N-acetyl-L-glutamate(2-) + ATP(4-) → N-acetyl-L-gamma-glutamyl phosphate(3-) + ADP(3-)  (cytosol)
   Genes: HGFPPMCE_05022
   Rhea 14629

24. Ornithine Decarboxylase, EC 4.1.1.17
   hydron + L-ornithinium(1+) → carbon dioxide + 1,4-butanediammonium  (cytosol)
   Genes: HGFPPMCE_03946 or HGFPPMCE_00728
   Rhea 22964

25. Succinylglutamic semialdehyde dehydrogenase, EC 1.2.1.71
   water + NAD(1-) + N-succinyl-L-glutamic 5-semialdehyde(2-) → 2 hydron + NADH(2-) + N-(3-carboxylatopropanoyl)-L-glutamate(3-)  (cytosol)
   Genes: HGFPPMCE_02313
   Rhea 10812

26. Succinylglutamate desuccinylase, EC 3.5.1.96
   water + N-(3-carboxylatopropanoyl)-L-glutamate(3-) → L-glutamate(1-) + succinate(2-)  (cytosol)
   Genes: HGFPPMCE_02311
   Rhea 15169

27. Proline dehydrogenase (q8)
   L-proline + ubiquinone-8 → (S)-1-pyrroline-5-carboxylate + hydron + ubiquinol-8  (cytosol)
   Genes: HGFPPMCE_01173

28. 1-pyrroline-5-carboxylate dehydrogenase, EC 1.2.1.88, 1.5.1.12
   (S)-1-pyrroline-5-carboxylate + 2 water + NAD(1-) → L-glutamate(1-) + hydron + NADH(2-)  (cytosol)
   Genes: HGFPPMCE_01173
   Rhea 16417

29. Glutathionylspermidine synthetase, EC 6.3.1.8, 6.3.1.9
   ATP(4-) + glutathionate(1-) + spermidine(3+) → ADP(3-) + glutathionylspermidinium(2+) + hydron + hydrogenphosphate  (cytosol)
   Genes: HGFPPMCE_03971
   Rhea 21272

30. Glutathionylspermidine amidase, EC 3.5.1.-, 3.5.1.78
   glutathionylspermidinium(2+) + water → glutathionate(1-) + spermidine(3+)  (cytosol)
   Genes: HGFPPMCE_03971
   Rhea 17173

31. Spermidine acetyltransferase, EC 2.3.1.57
   acetyl-CoA(4-) + spermidine(3+) → N(1)-acetylspermidinium(2+) + coenzyme A(4-) + hydron  (cytosol)
   Genes: HGFPPMCE_02146
   Rhea 28150

32. Spermidine acetyltransferase (N8), EC 2.3.1.57, 2.6.1.29
   acetyl-CoA(4-) + spermidine(3+) → coenzyme A(4-) + hydron + N(8)-acetylspermidinium(2+)  (cytosol)
   Genes: HGFPPMCE_02146
   Rhea 28270

33. aminopropylcadaverine synthase, EC 2.5.1, 2.5.1.16
   cadaverine(2+) + S-adenosylmethioninaminium → 5'-S-methyl-5'-thioadenosine + hydron + aminopropylcadaverine(3+)  (cytosol)
   Genes: HGFPPMCE_00120
   Rhea 33387

34. succinate-semialdehyde dehydrogenase (NAD), EC 1.2.1.16, 1.2.1.24
   water + NAD(1-) + 4-oxobutanoate → 2 hydron + NADH(2-) + succinate(2-)  (cytosol)
   Genes: HGFPPMCE_01993
   Rhea 13217

35. Arginine succinyltransferase, EC 2.3.1.109
   L-argininium(1+) + succinyl-CoA(5-) → coenzyme A(4-) + hydron + N(2)-(3-carboxylatopropionyl)-L-arginine(1-)  (cytosol)
   Genes: HGFPPMCE_02314
   Rhea 15185

36. carbamoyl-phosphate synthase (glutamine-hydrolysing), EC 6.3.5.5
   2 ATP(4-) + L-glutamine + water + hydrogencarbonate → 2 ADP(3-) + carbamoyl phosphate(2-) + L-glutamate(1-) + 2 hydron + hydrogenphosphate  (cytosol)
   Genes: HGFPPMCE_00032 and HGFPPMCE_00033
   Rhea 18633

37. arginine decarboxylase, EC 4.1.1.19
   L-argininium(1+) + hydron → agmatinium(2+) + carbon dioxide  (periplasm)
   Genes: HGFPPMCE_03921
   Rhea 17641

38. aminopeptidase (pro-gly)
   water + L-prolinylglycine zwitterion → glycine + L-proline  (cytosol)
   Genes: HGFPPMCE_03477 or HGFPPMCE_01026 or HGFPPMCE_05351 or HGFPPMCE_00265
   Rhea 28799